D-Amino acid metabolism - Helicobacter pylori 51
KEGG pathway hpd00470
Organism: Helicobacter pylori 51 (Prokaryotes > Bacteria > Campylobacterota > Helicobacter)
Projected from a reference pathway through KEGG orthologs, so not all of it need apply to this organism.
Class: Metabolism > Metabolism of other amino acids

[Reactions]
L-Alanine <=> D-Alanine (R00401, EC 5.1.1.1). Catalysed by alanine racemase: alr (KHP_0879).
D-Alanine => D-Alanyl-D-alanine. ATP + 2 D-Alanine <=> ADP + Orthophosphate + D-Alanyl-D-alanine (R01150, EC 6.3.2.4). Catalysed by D-alanine-D-alanine ligase: ddlA (KHP_0588).
D-Glutamate => UDP-N-acetylmuramoyl-L-alanyl-D-glutamate. ATP + UDP-N-acetylmuramoyl-L-alanine + D-Glutamate <=> ADP + Orthophosphate + UDP-N-acetylmuramoyl-L-alanyl-D-glutamate (R02783, EC 6.3.2.9). Catalysed by UDP-N-acetylmuramoylalanine--D-glutamate ligase: murD (KHP_0822).
L-Glutamate <=> D-Glutamate (R00260, EC 5.1.1.3). Catalysed by glutamate racemase: glr (KHP_0770).
D-Phenylalanine => Phenylpyruvate. D-Phenylalanine + H2O + Quinone <=> Phenylpyruvate + Ammonia + Hydroquinone (R01374, EC 1.4.5.1). Catalysed by D-amino-acid dehydrogenase: dadA (KHP_0881).
LL-2,6-Diaminoheptanedioate <=> meso-2,6-Diaminoheptanedioate (R02735, EC 5.1.1.7). Catalysed by diaminopimelate epimerase: dapF (KHP_0752).
meso-2,6-Diaminoheptanedioate => L-Lysine. meso-2,6-Diaminoheptanedioate <=> L-Lysine + CO2 (R00451, EC 4.1.1.20). Catalysed by diaminopimelate decarboxylase: lysA (KHP_0287).

[Compounds on the reference map, across all species]
Pyruvate; L-Glutamate; 2-Oxoglutarate; Oxaloacetate; Glycine; L-Alanine; L-Lysine; L-Aspartate; L-Arginine; L-Glutamine; L-Serine; L-Methionine; L-Ornithine; L-Phenylalanine; Acetaldehyde; L-Cysteine; D-Alanine; Putrescine; L-Histidine; L-Proline; Phenylpyruvate; L-Threonine; D-Glutamate; D-Aspartate; 5-Aminopentanoate; 2,5-Dioxopentanoate; D-Ornithine; N-Acetyl-L-glutamate; LL-2,6-Diaminoheptanedioate; meso-2,6-Diaminoheptanedioate; UDP-N-acetylmuramoyl-L-alanyl-D-glutamate; D-Lysine; D-Serine; D-Proline; D-Arginine; D-Cysteine; D-Glutamine; D-Threonine; D-Methionine; D-Alanyl-D-alanine; 5-Amino-2-oxopentanoic acid; Hydroxyproline; 4-Methylthio-2-oxobutanoic acid; Bacitracin; Cadaverine; D-Lombricine; 5-Oxo-D-proline; D-Phenylalanine; N-Phospho-D-lombricine; 6-Amino-2-oxohexanoate; 2-Amino-4-oxopentanoic acid; cis-4-Hydroxy-D-proline; 1-Pyrroline-2-carboxylate; 5-Guanidino-2-oxopentanoate; 5-D-Glutamyl-D-glutamyl-peptide; (2R,4S)-2,4-Diaminopentanoate; O-D-Alanyl-poly(ribitol phosphate); 1-Pyrroline-4-hydroxy-2-carboxylate; D-Alanyl-alanyl-poly(glycerolphosphate); (2R,5S)-2,5-Diaminohexanoate; N-Acetyl-D-phenylalanine; 2-Amino-5-oxohexanoate; Linatine; 2-Oxo-4-hydroxy-5-aminovalerate; Pyrrole-2-carboxylate; D-Histidine; Staphylopine; (2S)-2-Amino-4-{[(1R)-1-carboxy-2-(1H-imidazol-4-yl)ethyl]amino}butanoate; N-Acetyl-D-glutamate

[Related pathways]
Glycolysis / Gluconeogenesis; Citrate cycle (TCA cycle); Alanine, aspartate and glutamate metabolism; Glycine, serine and threonine metabolism; Cysteine and methionine metabolism; Lysine biosynthesis; Arginine and proline metabolism; Phenylalanine metabolism; Peptidoglycan biosynthesis; Pyruvate metabolism
